1316409.3 (emmamglass/Bacterial_Pathogens_GENRE_Database): Thiamine metabolism
Organism: Streptococcus sp. HSISB1
9 reactions and 10 genes.
The model file names no subsystems; reactions are grouped by the subsystem or pathway that their identifiers have in BiGG, VMH, KEGG or MetaCyc, so a group may be only a fragment of its pathway.
Gene identifiers with a prefix, such as sif:Sinf_1012, appear to be sequence matches in KEGG and can belong to other species.

1. Hydroxyethylthiazole Kinase (rxn31983_c), EC 2.7.1.50
   4-Methyl-5--2-hydroxyethyl-thiazole + ATP ⇌ 4-Methyl-5--2-phosphoethyl-thiazole + ADP + H+  (cytosol)
   Genes: sif:Sinf_1012

2. Tmp-Ppase (rxn29006_c), EC 2.5.1.3
   H+ + 4-Methyl-5--2-phosphoethyl-thiazole + 4-Amino-2-methyl-5-diphosphomethylpyrimidine ⇌ PPi + Thiamine phosphate  (cytosol)
   Genes: sif:Sinf_1011

3. Rxnqt-4191.D (rxn33098_c), EC 3.1.3.-, 3.1.3.100, 3.1.3.2
   Thiamine phosphate + H2O → Phosphate + H+ + Thiamin  (cytosol)
   Genes: sif:Sinf_1714 or psuu:Psuf_007680

4. Thiamine Pyrophosphokinase (rxn32226_c), EC 2.7.6.2
   Thiamin + ATP ⇌ AMP + TPP + H+  (cytosol)
   Genes: slu:KE3_1833 or sif:Sinf_1712

5. Thiamin Diphosphate Phosphohydrolase (rxn31790_c), EC 3.6.1.15
   H2O + TPP ⇌ Phosphate + H+ + Thiamine phosphate  (cytosol)
   Genes: sif:Sinf_1714 or psuu:Psuf_007680

6. 1-Deoxy-D-Xylulose-5-Phosphate Synthase (rxn27845_c), EC 2.2.1.7
   Pyruvate + H+ + Glyceraldehyde3-phosphate → 1-deoxy-D-xylulose5-phosphate + CO2  (cytosol)
   Genes: sgg:SGGBAA2069_c12980 or stb:SGPB_1212

7. Hydroxymethylpyrimidine Kinase (Phosphorylating) (rxn28046_c), EC 2.7.1.49
   Toxopyrimidine + ATP ⇌ ADP + H+ + 4-Amino-5-phosphomethyl-2-methylpyrimidine  (cytosol)
   Genes: sga:GALLO_1180

8. Hydroxymethylpyrimidine Phosphokinase (rxn28109_c), EC 2.7.4.7
   4-Amino-5-phosphomethyl-2-methylpyrimidine + ATP ⇌ 4-Amino-2-methyl-5-diphosphomethylpyrimidine + ADP  (cytosol)
   Genes: sga:GALLO_1180

9. Thiamin Hydrolase (rxn32104_c), EC 3.5.99.2
   Toxopyrimidine + 4-Methyl-5--2-hydroxyethyl-thiazole → H2O + Thiamin  (cytosol)
   Genes: sif:Sinf_1014

Genes: sif:Sinf_1012, sgg:SGGBAA2069_c12980, stb:SGPB_1212, slu:KE3_1833, sif:Sinf_1712, sga:GALLO_1180, sif:Sinf_1714, psuu:Psuf_007680, sif:Sinf_1014, sif:Sinf_1011